One subsystem of AGORA2 Streptococcus pneumoniae GA47794, a genome-scale metabolic model of Streptococcus pneumoniae GA47794, version 2.01: 9 reactions and 12 genes.

- Adenylyl-[ThiS protein] + S-sulfanylcysteine-[IscS protein] + NADPH ⇌ AMP + HS-[IscS protein] + NADP+ + Thiocarboxy-[ThiS protein] in the cytosol. tRNA uracil 4-sulfurtransferase, encoded by 760848.3.782_15.peg.
- ATP + L-cysteine + 1-deoxy-D-xylulose 5-phosphate + L-tyrosine → 4-Hydroxy-benzyl alcohol + 4-Methyl-5-(2-phosphoethyl)-thiazole + L-alanine + AMP + CO2 + H2O + H+ + Diphosphate in the cytosol. thiazole phosphate synthesis, encoded by unknown genes and CN84_RS07770 and unknown genes.
- 2-Methyl-4-amino-5-hydroxymethylpyrimidine diphosphate + 4-Methyl-5-(2-phosphoethyl)-thiazole + H+ → Diphosphate + Thiamin monophosphate in the cytosol. thiamine-phosphate diphosphorylase (EC 2.5.1.3), encoded by CN84_RS06180 or CN84_RS06145.
- 2-Methyl-4-amino-5-hydroxymethylpyrimidine diphosphate + 4-Methyl-5-[2-(phosphonooxy)ethyl]-1,3-thiazole-2-carboxylate + 2 H+ ⇌ CO2 + Diphosphate + Thiamin monophosphate in the cytosol. Thiamine-phosphate diphosphorylase, encoded by 760848.3.630_5.peg or 760848.3.637_5.peg.
- ATP + Thiamin → AMP + H+ + Thiamine diphosphate in the cytosol. Thiamin Pyrophosphokinase (Ec 2.7.6.2), encoded by CN84_RS12120.
- H2O + Thiamin → 4-Amino-5-hydroxymethyl-2-methylpyrimidine + 4-Methyl-5-(2-hydroxyethyl)-thiazole + H+ in the cytosol. thiaminase (EC 3.5.99.2), encoded by CN84_RS06165.
- 4-Amino-5-hydroxymethyl-2-methylpyrimidine + ATP → 4-Amino-2-methyl-5-phosphomethylpyrimidine + ADP + H+ in the cytosol. hydroxymethylpyrimidine kinase (ATP) (EC 2.7.1.49), encoded by CN84_RS06185.
- 4-Amino-2-methyl-5-phosphomethylpyrimidine + ATP → 2-Methyl-4-amino-5-hydroxymethylpyrimidine diphosphate + ADP in the cytosol. phosphomethylpyrimidine kinase (EC 2.7.4.7), encoded by 760848.3.638_18.peg.
- 4-Methyl-5-(2-hydroxyethyl)-thiazole + ATP → 4-Methyl-5-(2-phosphoethyl)-thiazole + ADP + H+ in the cytosol. hydroxyethylthiazole kinase (EC 2.7.1.50), encoded by CN84_RS06140 or CN84_RS06175.

Genes: CN84_RS06140, CN84_RS06175, CN84_RS06185, 760848.3.638_18.peg, 760848.3.782_15.peg, CN84_RS07770, CN84_RS12120, CN84_RS06165, CN84_RS06180, CN84_RS06145, 760848.3.630_5.peg, 760848.3.637_5.peg

Subsystem: Thiamine metabolism